AUG15_reduced_model_CF_ZeLa_P2_Bio146 (LewisLabUCSD/iCHO3K): EXCHANGE/DEMAND/SINK
Organism: an organism or community that the file does not name
64 reactions and 30 genes.

1. release of riboflavin into the portal blood.
   atp c10h12n5o13p3 [cytosol] + h2o [cytosol] + riboflavin c17h20n4o6 [cytosol] -> H+ [cytosol] + phosphate [cytosol] + adp c10h12n5o10p2 [cytosol] + riboflavin c17h20n4o6 [extracellular space]
   Genes: Slc52a3 or Slc52a2

2. fatty acid intracellular transport
   atp c10h12n5o13p3 [cytosol] + h2o [cytosol] + stearidonyl coenzyme a [cytosol] <-> H+ [cytosol] + phosphate [cytosol] + adp c10h12n5o10p2 [cytosol] + stearidonyl coenzyme a [peroxisome]
   Genes: Abcd1

3. oxaloacetate decarboxylase, EC 1.1.1.38, 1.1.1.40, 4.1.1.3
   H+ + oxaloacetate <-> pyruvate + co2  (mitochondrion)
   Genes: Fahd1

4. production of adipoyl carnitine
   l-carnitine + adipoyl-coa; 5-carboxypentanoyl-coa <-> CoA + adipoyl carnitine; 5-carboxypentanoyl carnitine  (peroxisome)
   Genes: Crot

5. transport of adipoyl carnitine into cytosol
   adipoyl carnitine; 5-carboxypentanoyl carnitine [peroxisome] <-> adipoyl carnitine; 5-carboxypentanoyl carnitine [cytosol]
   Genes: Slc25a20

6. production of adipoylcarnitine
   l-carnitine + adipoyl-coa; 5-carboxypentanoyl-coa <-> CoA + adipoyl carnitine; 5-carboxypentanoyl carnitine  (cytosol)
   Genes: Cpt1c or Cpt1a or Cpt1b

7. thioesterification of adipoyl coA for release into cytosol
   h2o + adipoyl-coa; 5-carboxypentanoyl-coa -> H+ + CoA + adipic acid; hexane-1,6-dioic acid  (peroxisome)
   Genes: LOC100761464

8. transport into cytosol (diffusion)
   adipic acid; hexane-1,6-dioic acid [peroxisome] <-> adipic acid; hexane-1,6-dioic acid [cytosol]

9. activation of adipic acid for formation of adipoyl carnitine
   atp c10h12n5o13p3 + CoA + adipic acid; hexane-1,6-dioic acid -> amp c10h12n5o7p + diphosphate + adipoyl-coa; 5-carboxypentanoyl-coa  (cytosol)

10. transport of Alanine by y+LAT1 or y+LAT2 with co-transporter of h in small intestine and kidney
   l-argininium(1+) [cytosol] + H+ [extracellular space] + l-alanine [extracellular space] -> H+ [cytosol] + l-alanine [cytosol] + l-argininium(1+) [extracellular space]
   Genes: (Slc3a2 and Slc7a6) or (Slc3a2 and Slc7a7)

11. Uptake of arachidate by the enterocytes
   atp c10h12n5o13p3 [cytosol] + CoA [cytosol] + arachidic acid [extracellular space] -> amp c10h12n5o7p [cytosol] + diphosphate [cytosol] + arachidyl coenzyme a [cytosol]
   Genes: Slc27a1 or Slc27a2 or Slc27a3 or Slc27a4

12. transport of beta alanine into the intestinal cells by beta transport system
   2 sodium [extracellular space] + beta-alanine [extracellular space] + chloride [extracellular space] -> beta-alanine [cytosol] + 2 sodium [cytosol] + chloride [cytosol]
   Genes: Slc6a6

13. transport of acetylcarnitine from peroxisomes to cytosol
   o acetylcarnitine c9h17no4 [peroxisome] <-> o acetylcarnitine c9h17no4 [cytosol]
   Genes: Slc25a20

14. production of propionylcarnitine
   propanoyl-coa + l-carnitine <-> CoA + propionyl-carnitine  (cytosol)
   Genes: Cpt1a or Cpt1b or Cpt1c

15. production of butyrylcarnitine
   l-carnitine + butanoyl-coa <-> CoA + butyryl carnitine  (cytosol)
   Genes: Cpt1a or Cpt1b or Cpt1c

16. transport of bytyrylcarnitine into mitochondrial matrix
   butyryl carnitine [cytosol] -> butyryl carnitine [mitochondrion]
   Genes: Slc25a20

17. transport of butyryl carnitine in the mitochondrial matrix for final hydrolysis
   CoA + butyryl carnitine -> l-carnitine + butanoyl-coa  (mitochondrion)
   Genes: Cpt2

18. production of octanoylcarnitine
   l-carnitine + octenoyl coenzyme a <-> CoA + octanoyl carnitine  (cytosol)
   Genes: Cpt1c or Cpt1a or Cpt1b

19. transport of dimethylnonanoylcarnitine from peroxisomes to cytosol
   4,8 dimethylnonanoyl carnitine [peroxisome] -> 4,8 dimethylnonanoyl carnitine [cytosol]
   Genes: Slc25a20

20. CHOLESTTDe vesicular transport
   chsterol c [cytosol] <-> chsterol c [extracellular space]

21. activation of docosanoic acid for transport
   atp c10h12n5o13p3 + CoA + behenate, docosanoate -> amp c10h12n5o7p + diphosphate + docosanoyl coenzyme a  (cytosol)
   Genes: Slc27a1 or Slc27a2 or Slc27a3 or Slc27a4 or Slc27a6 or Acsbg2 or LOC100773414 or Acsbg1

22. transport of Glutamine by y+LAT1 or y+LAT2 with co-transporter of h in small intestine and kidney
   l-argininium(1+) [cytosol] + H+ [extracellular space] + l-glutamine [extracellular space] -> H+ [cytosol] + l-glutamine [cytosol] + l-argininium(1+) [extracellular space]
   Genes: (Slc3a2 and Slc7a6) or (Slc3a2 and Slc7a7)

23. transport of (S)-3-Hydroxydecanoyl-CoA from mitochondria into the cytosol
   (s)-3-hydroxydecanoyl-coa [mitochondrion] <-> (s)-3-hydroxydecanoyl-coa [cytosol]
   Genes: Dbi

24. Transport of L-Histidine by y+LAT1 or y+LAT2 transporters in small intestine and kidney
   l-argininium(1+) [cytosol] + sodium [extracellular space] + l-histidine [extracellular space] -> l-histidine [cytosol] + sodium [cytosol] + l-argininium(1+) [extracellular space]
   Genes: (Slc3a2 and Slc7a6) or (Slc7a7 and Slc3a2)

25. Transport of Histidine by y+LAT1 or y+LAT2 with co-transporter of h in small intestine and kidney
   l-argininium(1+) [cytosol] + H+ [extracellular space] + l-histidine [extracellular space] -> H+ [cytosol] + l-histidine [cytosol] + l-argininium(1+) [extracellular space]
   Genes: (Slc3a2 and Slc7a6) or (Slc7a7 and Slc3a2)

26. uptake of linoleic acid by the enterocytes
   atp c10h12n5o13p3 [cytosol] + CoA [cytosol] + Linoleic Acid [extracellular space] -> amp c10h12n5o7p [cytosol] + diphosphate [cytosol] + linoleic coenzyme a [cytosol]
   Genes: Slc27a4

27. Malonyl-CoA Decarboxylase cytoplasmic, EC 4.1.1.9
   H+ + malonyl coa c24h33n7o19p3s -> co2 + acetyl-coa  (cytosol)
   Genes: Mlycd

28. transport of Methionine by y+LAT1 or y+LAT2 with co-transporter of h in small intestine and kidney
   l-argininium(1+) [cytosol] + H+ [extracellular space] + l-methionine [extracellular space] -> H+ [cytosol] + l-methionine [cytosol] + l-argininium(1+) [extracellular space]
   Genes: (Slc3a2 and Slc7a6) or (Slc3a2 and Slc7a7)

29. uptake of vaccenic acid by cells
   atp c10h12n5o13p3 [cytosol] + CoA [cytosol] + vaccenic acid [extracellular space] -> amp c10h12n5o7p [cytosol] + diphosphate [cytosol] + cis-vaccenoyl CoA [cytosol]
   Genes: Slc27a1 or Slc27a2 or Slc27a3 or Slc27a4 or Slc27a5 or Slc27a6

30. uptake of octadecenoate by the enterocytes
   atp c10h12n5o13p3 [cytosol] + CoA [cytosol] + octadecenoate (n-c18:1) [extracellular space] -> amp c10h12n5o7p [cytosol] + diphosphate [cytosol] + octadecenoyl-coa (n-c18:1coa) [cytosol]
   Genes: Slc27a4

31. uptake of Hexadecanoate by the enterocytes, EC 6.2.1.3
   atp c10h12n5o13p3 [cytosol] + CoA [cytosol] + hexadecanoate (n-c16:0) [extracellular space] -> amp c10h12n5o7p [cytosol] + diphosphate [cytosol] + palmitoyl-coa (n-c16:0coa) [cytosol]
   Genes: Slc27a4

32. transport of Phenylalanine by y+LAT1 or y+LAT2 with co-transporter of h in small intestine and kidney
   l-argininium(1+) [cytosol] + H+ [extracellular space] + l-phenylalanine [extracellular space] -> H+ [cytosol] + l-phenylalanine [cytosol] + l-argininium(1+) [extracellular space]
   Genes: (Slc3a2 and Slc7a6) or (Slc3a2 and Slc7a7)

33. transport of pristanoylcoa from cytosol to peroxisomes.
   atp c10h12n5o13p3 [cytosol] + h2o [cytosol] + pristanoyl-coa; 2,6,10,14-tetramethylpentadecanoyl-coa [cytosol] -> H+ [cytosol] + phosphate [cytosol] + adp c10h12n5o10p2 [cytosol] + pristanoyl-coa; 2,6,10,14-tetramethylpentadecanoyl-coa [peroxisome]
   Genes: Abcd3 or Abcd4

34. uptake of Rtotal2 by enterocytes
   atp c10h12n5o13p3 [cytosol] + CoA [cytosol] + r total 2 position [extracellular space] -> amp c10h12n5o7p [cytosol] + diphosphate [cytosol] + rtotal2coa c [cytosol]
   Genes: Slc27a4

35. uptake of Rtotal3 by enterocytes
   atp c10h12n5o13p3 [cytosol] + CoA [cytosol] + r total 3 position [extracellular space] -> amp c10h12n5o7p [cytosol] + diphosphate [cytosol] + rtotal3coa c [cytosol]
   Genes: Slc27a4

36. uptake of Rtotal by enterocytes
   atp c10h12n5o13p3 [cytosol] + CoA [cytosol] + rtotal c [extracellular space] -> amp c10h12n5o7p [cytosol] + diphosphate [cytosol] + rtotalcoa c [cytosol]
   Genes: Slc27a4

37. thioesterification of suberyl coa for release into cytosol
   h2o + suberyl-coa; octadioyl-coa -> H+ + CoA + suberic acid  (peroxisome)
   Genes: LOC100761464

38. transport of suberic acid into cytosol (diffusion)
   suberic acid [peroxisome] <-> suberic acid [cytosol]

39. activation of suberic acid for formation of suberyl carnitine
   atp c10h12n5o13p3 + CoA + suberic acid -> amp c10h12n5o7p + diphosphate + suberyl-coa; octadioyl-coa  (cytosol)

40. production of suberylcarnitine
   suberyl-coa; octadioyl-coa + l-carnitine <-> CoA + suberyl carnitine; octanedioyl carnitine  (cytosol)
   Genes: Cpt1c or Cpt1a or Cpt1b

41. transport of suberyl carnitine into cytosol
   suberyl carnitine; octanedioyl carnitine [peroxisome] <-> suberyl carnitine; octanedioyl carnitine [cytosol]
   Genes: Slc25a20

42. transport of phytanoylcoa from cytosol to peroxisomes.
   atp c10h12n5o13p3 [cytosol] + h2o [cytosol] + phytanoyl-coa(4-) [cytosol] -> H+ [cytosol] + phosphate [cytosol] + adp c10h12n5o10p2 [cytosol] + phytanoyl-coa(4-) [peroxisome]
   Genes: Abcd3

43. production of sebacoyl carnitine
   l-carnitine + sebacoyl coenzyme a <-> CoA + sebacoyl carnitine; decanedioyl carnitin  (peroxisome)
   Genes: Crot

44. transport of sebacoyl carnitine into cytosol
   sebacoyl carnitine; decanedioyl carnitin [peroxisome] <-> sebacoyl carnitine; decanedioyl carnitin [cytosol]
   Genes: Slc25a20

45. production of sebacoylcarnitine
   l-carnitine + sebacoyl coenzyme a <-> CoA + sebacoyl carnitine; decanedioyl carnitin  (cytosol)
   Genes: Cpt1c or Cpt1a or Cpt1b

46. thioesterification of sebacoylcoa for release into cytosol
   h2o + sebacoyl coenzyme a -> H+ + CoA + sebacicacid  (peroxisome)
   Genes: LOC100761464

47. transport of sebacic acid into cytosol (diffusion)
   sebacicacid [peroxisome] <-> sebacicacid [cytosol]

48. activation of sebacic acidd
   atp c10h12n5o13p3 + CoA + sebacicacid -> amp c10h12n5o7p + diphosphate + sebacoyl coenzyme a  (cytosol)

49. production of suberyl carnitine
   l-carnitine + suberyl-coa; octadioyl-coa <-> CoA + suberyl carnitine; octanedioyl carnitine  (peroxisome)
   Genes: Crot

50. production of succinyl carnitine
   l-carnitine + succinyl-coa <-> CoA + succinyl carnitine  (peroxisome)
   Genes: Crot

51. transport of succinyl carnitine into cytosol
   succinyl carnitine [peroxisome] <-> succinyl carnitine [cytosol]
   Genes: Slc25a20

52. thioesterification of succinyl coa for release into cytosol, EC 3.1.2.3
   h2o + succinyl-coa -> H+ + CoA + succinate  (peroxisome)
   Genes: LOC100773433 or LOC100761464

53. thiamine exit from the neterocytes
   atp c10h12n5o13p3 [cytosol] + h2o [cytosol] + thiamin [cytosol] -> H+ [cytosol] + phosphate [cytosol] + adp c10h12n5o10p2 [cytosol] + thiamin [extracellular space]

54. transport of 3,4-Dihydroxy-L-phenylalanine by LAT1 in association with 4F2hc, across the apical surface of the membranes.
   l-leucine [cytosol] + 3,4-dihydroxy-l-phenylalanine; L-Dopa [extracellular space] -> 3,4-dihydroxy-l-phenylalanine; L-Dopa [cytosol] + l-leucine [extracellular space]
   Genes: Slc7a5 and Slc3a2

55. transport of Leucine by y+LAT1 or y+LAT2 with co-transporter of h in small intestine and kidney
   l-argininium(1+) [cytosol] + H+ [extracellular space] + l-leucine [extracellular space] -> H+ [cytosol] + l-leucine [cytosol] + l-argininium(1+) [extracellular space]
   Genes: (Slc3a2 and Slc7a6) or (Slc3a2 and Slc7a7)

Boundary reactions, endoplasmic reticulum, leaves the system: deacylated-(phosphoethanolaminyl-dimannosyl),(phosphoethanolaminyl)-mannosyl-glucosaminyl-acylphosphatidylinositol; deacylated-glycophosphatidylinositol (gpi)-anchored protein; ethanolamine phosphate c2h7no4p.

Boundary reactions, cytosol, leaves the system: 2-keto-3-deoxy-d-glycero-d-galactononic acid; phytosphingosine-1-phosphate; indole-5,6-quinone; dna 5-methylcytosine.

Boundary reactions, nucleus, leaves the system: ganglioside gm1.

Boundary reactions, lysosome, leaves the system: gd3.

Genes: Slc7a5, Slc3a2, Slc52a3, Slc52a2, Abcd1, Fahd1, Crot, LOC100761464, Slc7a6, Slc7a7, Slc27a1, Slc27a2, Slc27a3, Slc27a4, Slc6a6, Cpt1c, Cpt1a, Cpt1b, Slc25a20, Cpt2, Slc27a6, Acsbg2, LOC100773414, Acsbg1, Dbi, Mlycd, Slc27a5, Abcd3, Abcd4, LOC100773433